Organism: Bos taurus
Category: Metabolic
Propagated by homology from PW035676

## Summary
A triglyceride (TG, triacylglycerol, TAG, or triacylglyceride) is an ester derived from glycerol and three fatty acids. Triglycerides are the main constituents of body fat in humans and other animals, as well as vegetable fat. They are also present in the blood to enable the bidirectional transference of adipose fat and blood glucose from the liver, and are a major component of human skin oils. (Wikipedia) De novo biosynthesis of triglycerides is also known as the phosphatidic acid pathway, and it is mainly associated with the liver and adipose tissue. All membrane-localized enzymes are coloured dark green in the image. First, dihydroxyacetone phosphate (or glycerone phosphate) from glycolysis is used by the cytosolic enzyme glycerol-3-phosphate dehydrogenase [NAD(+)] to synthesize sn-glycerol 3-phosphate. Second, the mitochondrial outer membrane enzyme glycerol-3-phosphate acyltransferase esterifies an acyl-group to the sn-1 position of sn-glycerol 3-phosphate to form 1-acyl-sn-glycerol 3-phosphate (lysophosphatidic acid or LPA). The next three steps are localized to the endoplasmic reticulum membrane. The enzyme 1-acyl-sn-glycerol-3-phosphate acyltransferase converts LPA into phosphatidic acid (1,2-diacyl-sn-glycerol 3-phosphate) by esterifying an acyl-group to the sn-2 position of the glycerol backbone. Next, magnesium-dependent phosphatidate phosphatase catalyzes the conversion of phosphatidic acid into diacylglycerol. Last, the enzyme diacylglycerol O-acyltransferase synthesizes triacylglycerol from diacylglycerol and a fatty acyl-CoA.

## Reactions among these elements
1. Dihydroxyacetone phosphate + NADH => Glycerol 3-phosphate + NAD; catalyst: Glycerol-3-phosphate dehydrogenase [NAD(+)], cytoplasmic (GPD1)
2. Eicosadienoyl-CoA + Glycerol 3-phosphate => Coenzyme A + LysoPA(20:2(11Z,14Z)/0:0); catalyst: Glycerol-3-phosphate acyltransferase (GNPAT)
3. LysoPA(20:2(11Z,14Z)/0:0) + Docosadienoyl-CoA => Coenzyme A + PA(20:2(11Z,14Z)/22:2(13Z,16Z)); catalyst: 1-Acyl-sn-glycerol-3-phosphate acyltransferase (AGPAT1)
4. PA(20:2(11Z,14Z)/22:2(13Z,16Z)) + Water => DG(20:2(11Z,14Z)/22:2(13Z,16Z)/0:0) + Phosphate; catalyst: Phosphatidate phosphatase
5. DG(20:2(11Z,14Z)/22:2(13Z,16Z)/0:0) + Eicosadienoyl-CoA => TG(20:2(11Z,14Z)/22:2(13Z,16Z)/20:2(11Z,14Z)) + Coenzyme A; catalyst: Diacylglycerol O-acyltransferase

## Proteins
Glycerol-3-phosphate dehydrogenase [NAD(+)], cytoplasmic (GPD1, Q5EA88)

## Metabolites
Coenzyme A; DG(20:2(11Z,14Z)/22:2(13Z,16Z)/0:0); Dihydroxyacetone phosphate; Docosadienoyl-CoA; Eicosadienoyl-CoA; Glycerol 3-phosphate; Hydrogen Ion; LysoPA(20:2(11Z,14Z)/0:0); NAD; NADH; PA(20:2(11Z,14Z)/22:2(13Z,16Z)); Phosphate; TG(20:2(11Z,14Z)/22:2(13Z,16Z)/20:2(11Z,14Z)); Water

Pathway: De Novo Triacylglycerol Biosynthesis TG(20:2(11Z,14Z)/22:2(13Z,16Z)/20:2(11Z,14Z)) (PW162034)